Cofactor and Prosthetic Group Biosynthesis in Salmonella enterica subsp. enterica serovar Typhimurium str. LT2
Subsystem of Published model STM_v1_0, a genome-scale metabolic model of Salmonella enterica subsp. enterica serovar Typhimurium str. LT2. It holds 178 reactions and 152 genes.
The model file names no subsystems; reactions are grouped by the subsystem or pathway that their identifiers have in BiGG, VMH, KEGG or MetaCyc, so a group may be only a fragment of its pathway.

- chorismate + L-Glutamine => 4-amino-4-deoxychorismate + L-Glutamate in the cytosol. 4 amino 4 deoxychorismate synthase (EC 2.6.1.85), encoded by pabA [STM3469] and pabB [STM1824].
- 4-amino-4-deoxychorismate => 4-Aminobenzoate + H + Pyruvate in the cytosol. 4 aminobenzoate synthase (EC 4.1.3.38), encoded by pabC [STM1198].
- 4-Aminobenzoate + 6-hydroxymethyl-dihydropterin-pyrophosphate => Dihydropteroate + Diphosphate in the cytosol. dihydropteroate synthase (EC 2.5.1.15), encoded by folP [STM3295].
- ATP + Dihydropteroate + L-Glutamate => ADP + 7-8-Dihydrofolate + H + Phosphate in the cytosol. dihydrofolate synthase (EC 6.3.2.12, 6.3.2.17), encoded by folC [STM2365].
- 7-8-Dihydrofolate + H + Nicotinamide-adenine-dinucleotide-phosphate--reduced <=> Nicotinamide-adenine-dinucleotide-phosphate + 5-6-7-8-Tetrahydrofolate in the cytosol. dihydrofolate reductase (EC 1.5.1.3), encoded by folA [STM0087].
- Oxidized-glutathione + H + Nicotinamide-adenine-dinucleotide-phosphate--reduced <=> 2 Reduced-glutathione + Nicotinamide-adenine-dinucleotide-phosphate in the cytosol. glutathione oxidoreductase (EC 1.8.1.7), encoded by gor [STM3597].
- Formaldehyde + Reduced-glutathione <=> hydroxymethylglutathione in the cytosol. formaldehyde glutathione ligase spontaneous (EC 4.4.1.22), spontaneous (no gene).
- hydroxymethylglutathione + Nicotinamide-adenine-dinucleotide <=> S-Formylglutathione + H + Nicotinamide-adenine-dinucleotide--reduced in the cytosol. formaldehyde dehydrogenase (EC 1.1.1, 1.1.1.284), encoded by STM1627.
- S-Formylglutathione + H2O => Formate + Reduced-glutathione + H in the cytosol. S Formylglutathione hydralase (EC 3.1.2.12), encoded by yeiG [STM2194].
- d-biotin-d-sulfoxide + H + Nicotinamide-adenine-dinucleotide--reduced => Biotin + H2O + Nicotinamide-adenine-dinucleotide in the cytosol. Biotin sulfoxide reductase, encoded by bisC [STM3644].
- 5-amino-1-5-phospho-D-ribosyl-imidazole + H2O + Nicotinamide-adenine-dinucleotide => 4-Amino-2-methyl-5-phosphomethylpyrimidine + 2 Formate + 3 H + Nicotinamide-adenine-dinucleotide--reduced in the cytosol. 4 amino 2 methyl 5 phosphomethylpyrimidine synthetase, encoded by thiC [STM4164].
- 4-Amino-2-methyl-5-phosphomethylpyrimidine + ATP => 2-Methyl-4-amino-5-hydroxymethylpyrimidine-diphosphate + ADP in the cytosol. phosphomethylpyrimidine kinase (EC 2.7.4.7), encoded by thiD [STM2146].
- 2-Methyl-4-amino-5-hydroxymethylpyrimidine-diphosphate + H2O => 4-Amino-2-methyl-5-phosphomethylpyrimidine + H + Phosphate in the cytosol. 2 Methyl 4 amino 5 hydroxymethylpyrimidine diphosphatase, encoded by cof [STM0457] or ymfB [STM1235].
- 2-Methyl-4-amino-5-hydroxymethylpyrimidine-diphosphate + 4-Methyl-5-2-phosphoethyl-thiazole + H => Diphosphate + Thiamin-monophosphate in the cytosol. thiamine phosphate diphosphorylase (EC 2.5.1.3), encoded by thiE [STM4163].
- ATP + Thiamin-monophosphate => ADP + Thiamine-diphosphate in the cytosol. thiamine phosphate kinase (EC 2.7.4.16), encoded by thiL [STM0419].
- 2-Oxoglutarate + H + Thiamine-diphosphate => CO2 + Succinate-semialdehyde-thiamin-diphosphate-anion in the cytosol. 2 oxoglutarate decarboxylase (EC 4.1.1.71), encoded by menD [STM2309].
- Isochorismate + Succinate-semialdehyde-thiamin-diphosphate-anion => 2-Succinyl-6-hydroxy-2-4-cyclohexadiene-1-carboxylate + Pyruvate + Thiamine-diphosphate in the cytosol. 2 succinyl 6 hydroxy 2 4 cyclohexadiene 1 carboxylate synthase, encoded by menD [STM2309].
- 2-Succinyl-6-hydroxy-2-4-cyclohexadiene-1-carboxylate => H2O + o-Succinylbenzoate in the cytosol. O succinylbenzoate CoA synthase (EC 4.2.1.113), encoded by menC [STM2306].
- ATP + Coenzyme-A + o-Succinylbenzoate => AMP + Diphosphate + O-Succinylbenzoyl-CoA in the cytosol. o succinylbenzoate CoA ligase (EC 6.2.1.26), encoded by menE [STM2305].
- O-Succinylbenzoyl-CoA => Coenzyme-A + 1-4-Dihydroxy-2-naphthoate in the cytosol. naphthoate synthase (EC 4.1.3.36), encoded by menB [STM2307].
- apoprotein-acyl-carrier-protein + Coenzyme-A => apoprotein-acyl-carrier-protein + H + Adenosine-3-5-bisphosphate in the cytosol. acyl carrier protein synthase (EC 2.7.8.7), encoded by acpS [STM2577] or acpT [STM3583].
- L-Alanine + H + Pimeloyl-CoA <=> 8-Amino-7-oxononanoate + CO2 + Coenzyme-A in the cytosol. 8 amino 7 oxononanoate synthase (EC 2.3.1.47), encoded by bioF [STM0795].
- 8-Amino-7-oxononanoate + S-Adenosyl-L-methionine <=> S-Adenosyl-4-methylthio-2-oxobutanoate + 7-8-Diaminononanoate in the cytosol. adenosylmethionine 8 amino 7 oxononanoate transaminase (EC 2.6.1.62), encoded by bioA [STM0793].
- ATP + CO2 + 7-8-Diaminononanoate => ADP + Dethiobiotin + 3 H + Phosphate in the cytosol. dethiobiotin synthase (EC 6.3.3.3), encoded by bioD [STM0797] or ynfK [STM1489].
- S-Adenosyl-L-methionine + Dethiobiotin + Sulfur => Biotin + 5-Deoxyadenosine + H + L-Methionine in the cytosol. Biotin synthase (EC 2.8.1.6), encoded by bioB [STM0794].
- 5-Deoxyadenosine + H2O => 5-deoxyribose + Adenine in the cytosol. 5 deoxyadenosine nuclosidase, encoded by pfs [STM0207].
- 1-4-Dihydroxy-2-naphthoate + H + all-trans-Octaprenyl-diphosphate => 2-Demethylmenaquinol-8 + CO2 + Diphosphate in the cytosol. 1 4 dihydroxy 2 naphthoate octaprenyltransferase (EC 2.5.1.74), encoded by menA [STM4090].
- 2-Demethylmenaquinol-8 + S-Adenosyl-L-methionine => S-Adenosyl-L-homocysteine + H + Menaquinol-8 in the cytosol. S adenosylmethione2 demthylmenaquinole methyltransferase menaquinone 8 (EC 2.1.1.163), encoded by ubiE [STM3970].
- Glyceraldehyde-3-phosphate + H + Pyruvate => CO2 + 1-deoxy-D-xylulose-5-phosphate in the cytosol. 1 deoxy D xylulose 5 phosphate synthase (EC 2.2.1.7), encoded by dxs [STM0422].
- 1-deoxy-D-xylulose-5-phosphate + H + Nicotinamide-adenine-dinucleotide-phosphate--reduced => 2-C-methyl-D-erythritol-4-phosphate + Nicotinamide-adenine-dinucleotide-phosphate in the cytosol. 1 deoxy D xylulose reductoisomerase (EC 1.1.1.267), encoded by dxr [STM0220].
- 2-C-methyl-D-erythritol-4-phosphate + CTP + H => 4-cytidine-5-diphospho-2-C-methyl-D-erythritol + Diphosphate in the cytosol. 2 C methyl D erythritol 4 phosphate cytidylyltransferase (EC 2.7.7.60), encoded by ispD [STM2930].
- 4-cytidine-5-diphospho-2-C-methyl-D-erythritol + ATP => 2-phospho-4-cytidine-5-diphospho-2-C-methyl-D-erythritol + ADP + H in the cytosol. 4 cytidine 5 diphospho 2 C methyl D erythritol kinase (EC 2.7.1.148), encoded by ipk [STM1779].
- 2-phospho-4-cytidine-5-diphospho-2-C-methyl-D-erythritol => 2-C-methyl-D-erythritol-2-4-cyclodiphosphate + CMP in the cytosol. 2 C methyl D erythritol 2 4 cyclodiphosphate synthase (EC 4.6.1.12), encoded by ispF [STM2929].
- 2-C-methyl-D-erythritol-2-4-cyclodiphosphate + Nicotinamide-adenine-dinucleotide--reduced => 1-hydroxy-2-methyl-2-E-butenyl-4-diphosphate + H2O + Nicotinamide-adenine-dinucleotide in the cytosol. 2C methyl D erythritol 2 4 cyclodiphosphate dehydratase, encoded by gcpE [STM2523].
- 1-hydroxy-2-methyl-2-E-butenyl-4-diphosphate + H + Nicotinamide-adenine-dinucleotide--reduced => Dimethylallyl-diphosphate + H2O + Nicotinamide-adenine-dinucleotide in the cytosol. 1 hydroxy 2 methyl 2 E butenyl 4 diphosphate reductase dmpp (EC 1.17.1.2), encoded by lytB [STM0049].
- Dimethylallyl-diphosphate + Isopentenyl-diphosphate => Geranyl-diphosphate + Diphosphate in the cytosol. dimethylallyltranstransferase (EC 2.5.1.1), encoded by ispA [STM0423].
- Geranyl-diphosphate + Isopentenyl-diphosphate => Farnesyl-diphosphate + Diphosphate in the cytosol. geranyltranstransferase (EC 2.5.1.10), encoded by ispA [STM0423].
- Farnesyl-diphosphate + H2O + Protoheme => Heme-O + Diphosphate in the cytosol. Heme O synthase (EC 2.5.1.-), encoded by cyoE [STM0439].
- Farnesyl-diphosphate + 5 Isopentenyl-diphosphate => all-trans-Octaprenyl-diphosphate + 5 Diphosphate in the cytosol. Octaprenyl pyrophosphate synthase (EC 2.5.1.90), encoded by ispB [STM3305].
- 4-Hydroxybenzoate + all-trans-Octaprenyl-diphosphate => 3-Octaprenyl-4-hydroxybenzoate + Diphosphate in the cytosol. Hydroxybenzoate octaprenyltransferase (EC 2.5.1.39), encoded by ubiA [STM4234].
- 3-Octaprenyl-4-hydroxybenzoate + H => 2-Octaprenylphenol + CO2 in the cytosol. Octaprenyl hydroxybenzoate decarboxylase (EC 4.1.1.98), encoded by yigC [STM3978] or ubiX [STM2356].
- 2-Octaprenylphenol + 0.5 O2 => 2-Octaprenyl-6-hydroxyphenol in the cytosol. 2 Octaprenylphenol hydroxylase, encoded by aarF [STM3972].
- 2-Octaprenyl-6-hydroxyphenol + S-Adenosyl-L-methionine => 2-Octaprenyl-6-methoxyphenol + S-Adenosyl-L-homocysteine + H in the cytosol. 2 octaprenyl 6 hydroxyphenol methylase (EC 2.1.1.222), encoded by ubiG [STM2276].
- 2-Octaprenyl-6-methoxyphenol + 0.5 O2 => 2-Octaprenyl-6-methoxy-1-4-benzoquinol in the cytosol. 2 octaprenyl 6 methoxyphenol hydroxylase, encoded by ubiH [STM3057].
- 2-Octaprenyl-6-methoxy-1-4-benzoquinol + S-Adenosyl-L-methionine => 2-Octaprenyl-3-methyl-6-methoxy-1-4-benzoquinol + S-Adenosyl-L-homocysteine + H in the cytosol. 2 Octaprenyl 6 methoxy benzoquinol methylase (EC 2.1.1.201), encoded by ubiE [STM3970].
- 2-Octaprenyl-3-methyl-6-methoxy-1-4-benzoquinol + 0.5 O2 => 2-Octaprenyl-3-methyl-5-hydroxy-6-methoxy-1-4-benzoquinol in the cytosol. 2 Octaprenyl 3 methyl 6 methoxy 1 4 benzoquinol hydroxylase, encoded by ubiF [STM0671].
- 2-Octaprenyl-3-methyl-5-hydroxy-6-methoxy-1-4-benzoquinol + S-Adenosyl-L-methionine => S-Adenosyl-L-homocysteine + H + Ubiquinol-8 in the cytosol. 3 Dimethylubiquinonol 3 methyltransferase (EC 2.1.1.64), encoded by ubiG [STM2276].
- 2-Octaprenyl-3-methyl-6-methoxy-1-4-benzoquinol + 2 ATP + 3 H2O + Nicotinamide-adenine-dinucleotide => 2-Octaprenyl-3-methyl-5-hydroxy-6-methoxy-1-4-benzoquinol + 2 ADP + 3 H + Nicotinamide-adenine-dinucleotide--reduced + 2 Phosphate in the cytosol. 2 Octaprenyl 3 methyl 6 methoxy 1 4 benzoquinol hydroxylase anaerobic, no gene assigned.
- Flavin-adenine-dinucleotide-oxidized + H + Nicotinamide-adenine-dinucleotide--reduced => Flavin-adenine-dinucleotide-reduced + Nicotinamide-adenine-dinucleotide in the cytosol. FAD reductase (EC 1.5.1.36, 1.5.1.37, 1.5.1.45), encoded by ubiB [STM3979].
- Flavin-adenine-dinucleotide-reduced + 2 Fe3 => Flavin-adenine-dinucleotide-oxidized + 2 Fe2 + 2 H in the cytosol. Fe III reduction, encoded by ubiB [STM3979].
- Flavin-adenine-dinucleotide-oxidized + H + Nicotinamide-adenine-dinucleotide-phosphate--reduced => Flavin-adenine-dinucleotide-reduced + Nicotinamide-adenine-dinucleotide-phosphate in the cytosol. FAD reductase (EC 1.5.1.30, 1.5.1.45), encoded by cysI [STM2947] and cysJ [STM2948].
- H2O + Nicotinamide-adenine-dinucleotide-phosphate => Nicotinamide-adenine-dinucleotide + Phosphate in the cytosol. NADP phosphatase (EC 3.1.3.-, 3.1.3.1, 3.1.3.2), no gene assigned.
- 2-3-Dihydro-2-3-dihydroxybenzoate + Nicotinamide-adenine-dinucleotide => 2-3-Dihydroxybenzoate + H + Nicotinamide-adenine-dinucleotide--reduced in the cytosol. 2 3 dihydro 2 3 dihydroxybenzoate dehydrogenase (EC 1.3.1.28), encoded by entA [STM0598].
- 2-3-Dihydroxybenzoate + ATP + H => 2-3-Dihydroxybenzoyl-adenylate + Diphosphate in the cytosol. 2 3 dihydroxybenzoate adenylate synthase (EC 2.7.7.58), encoded by entE [STM0596].
- 3 2-3-Dihydroxybenzoyl-adenylate + 3 L-seryl-AMP => 6 AMP + Enterochelin + 9 H in the cytosol. enterochelin synthase, encoded by entD [STM0584].
- H + Nicotinamide-adenine-dinucleotide--reduced + Riboflavin => Nicotinamide-adenine-dinucleotide + Reduced-riboflavin in the cytosol. flavin reductase NAD (EC 1.5.1.36, 1.5.1.41), encoded by ubiB [STM3979].
- D-Erythrose-4-phosphate + H2O + Nicotinamide-adenine-dinucleotide => 4-Phospho-D-erythronate + 2 H + Nicotinamide-adenine-dinucleotide--reduced in the cytosol. Erythrose 4 phosphate dehydrogenase (EC 1.2.1.72), encoded by epd [STM3070].
- 4-Phospho-D-erythronate + Nicotinamide-adenine-dinucleotide <=> H + Nicotinamide-adenine-dinucleotide--reduced + 2-Oxo-3-hydroxy-4-phosphobutanoate in the cytosol. Erythronate 4 phosphate 4per dehydrogenase (EC 1.1.1.290), encoded by pdxB [STM2370].
- FMN + H + Nicotinamide-adenine-dinucleotide--reduced => Reduced-FMN + Nicotinamide-adenine-dinucleotide in the cytosol. FMN reductase (EC 1.5.1.-, 1.5.1.36, 1.5.1.39), encoded by ubiB [STM3979].
- 2 Cob-II-yrinate-a-c-diamide + Reduced-FMN <=> 2 Cob-I-yrinate-a-c-diamide + FMN + 2 H in the cytosol. cob II yrinate a c diamide reductase, spontaneous (no gene).
- ATP + Cob-I-yrinate-a-c-diamide + H <=> Adenosyl-cobyrinate-a-c-diamide + Inorganic-triphosphate in the cytosol. cob I yrinate a c diamide adenosyltransferase 1, encoded by pduO [STM2050] or btuR [STM1718].
- Adenosyl-cobyrinate-a-c-diamide + 4 ATP + 4 L-Glutamine + 4 H2O => Adenosylcobyric-acid + 4 ADP + 4 L-Glutamate + 4 H + 4 Phosphate in the cytosol. adenosylcobyric acid synthase, encoded by cbiP [STM2019].
- Adenosylcobyric-acid + D-1-Aminopropan-2-ol-O-phosphate + ATP => Adenosyl-cobinamide-phosphate + ADP + H + Phosphate in the cytosol. Adenosyl cobinamide phosphate synthase, encoded by cibB [STM2034].
- Adenosyl-cobinamide-phosphate + GTP + H => Adenosine-GDP-cobinamide + Diphosphate in the cytosol. Adenosyl cobinamide phosphate guanyltransferase (EC 2.7.7.62), encoded by cobU [STM2018].
- N1-5-Phospho-alpha-D-ribosyl-5-6-dimethylbenzimidazole + Adenosine-GDP-cobinamide => Adenosylcobalamin-phosphate + GMP + H in the cytosol. Adenosylcobalamin phosphate synthase, encoded by cobS [STM2017].
- Adenosylcobalamin-phosphate [cytosol] + H2O [periplasm] => Adenosylcobalamin [cytosol] + Phosphate [periplasm]. Adenosylcobalamin phosphate phosphatase, encoded by cobC [STM0643].
- ATP + Cob-I-alamin + H <=> Adenosylcobalamin + Inorganic-triphosphate in the cytosol. cob I alamin adenosyltransferase (EC 2.5.1.17), encoded by btuR [STM1718] or pduO [STM2050] or eutT [STM2467].
- ATP + Cobinamide + H <=> Adenosyl-cobinamide + Inorganic-triphosphate in the cytosol. Cobinamide adenyltransferase (EC 2.5.1.17), encoded by btuR [STM1718].
- Adenosyl-cobinamide + ATP => Adenosyl-cobinamide-phosphate + ADP + H in the cytosol. Adenosyl cobinamide kinase (EC 2.7.1.156), encoded by cobU [STM2018] or ycfN [STM1208].
- ATP + L-Cysteine + L-Glutamate => ADP + gamma-L-Glutamyl-L-cysteine + H + Phosphate in the cytosol. gamma glutamylcysteine synthetase (EC 6.3.2.2), encoded by gshA [STM2818].
- ATP + gamma-L-Glutamyl-L-cysteine + Glycine => ADP + Reduced-glutathione + H + Phosphate in the cytosol. glutathione synthetase (EC 6.3.2.3), encoded by gshB [STM3095].
- ATP + L-Glutamate + tRNA-Glu => AMP + L-Glutamyl-tRNA-Glu + Diphosphate in the cytosol. Glutamyl tRNA synthetase (EC 6.1.1, 6.1.1.17, 6.1.1.24), encoded by gltX [STM2415].
- L-Glutamyl-tRNA-Glu + H + Nicotinamide-adenine-dinucleotide-phosphate--reduced => L-Glutamate-1-semialdehyde + Nicotinamide-adenine-dinucleotide-phosphate + tRNA-Glu in the cytosol. glutamyl tRNA reductase (EC 1.2.1.70), encoded by hemA [STM1777].
- L-Glutamate-1-semialdehyde <=> 5-Amino-4-oxopentanoate in the cytosol. glutamate 1 semialdehyde aminotransferase (EC 5.4.3.8), encoded by hemL [STM0202].
- 2 5-Amino-4-oxopentanoate => 2 H2O + H + Porphobilinogen in the cytosol. porphobilinogen synthase (EC 4.2.1.24), encoded by hemB [STM0372].
- H2O + 4 Porphobilinogen => Hydroxymethylbilane + 4 Ammonium in the cytosol. hydroxymethylbilane synthase (EC 2.5.1.61, 4.3.1.8), encoded by hemC [STM3938].
- Hydroxymethylbilane => H2O + Uroporphyrinogen-III in the cytosol. uroporphyrinogen III synthase (EC 4.2.1.75), encoded by hemD [STM3937].
- 2 S-Adenosyl-L-methionine + Uroporphyrinogen-III => 2 S-Adenosyl-L-homocysteine + dihydrosirohydrochlorin + H in the cytosol. uroporphyrinogen methyltransferase (EC 2.1.1.107), encoded by hemX [STM3936] or cysG [STM3477].
- dihydrosirohydrochlorin + Nicotinamide-adenine-dinucleotide => H + Nicotinamide-adenine-dinucleotide--reduced + sirohydrochlorin in the cytosol. sirohydrochlorin dehydrogenase NAD (EC 1.3.1.76), encoded by cysG [STM3477].
- 1-hydroxy-2-methyl-2-E-butenyl-4-diphosphate + H + Nicotinamide-adenine-dinucleotide--reduced => H2O + Isopentenyl-diphosphate + Nicotinamide-adenine-dinucleotide in the cytosol. 1 hydroxy 2 methyl 2 E butenyl 4 diphosphate reductase ipdp (EC 1.17.1.2), encoded by lytB [STM0049].
- Isopentenyl-diphosphate <=> Dimethylallyl-diphosphate in the cytosol. isopentenyl diphosphate D isomerase (EC 5.3.3.2), encoded by idi [STM3039].
- Farnesyl-diphosphate + 8 Isopentenyl-diphosphate => 8 Diphosphate + Undecaprenyl-diphosphate in the cytosol. Undecaprenyl diphosphate synthase (EC 2.5.1, 2.5.1.31, 2.5.1.), encoded by uppS [STM0221].
- H2O + Nicotinamide-adenine-dinucleotide => AMP + 2 H + NMN in the cytosol. NAD diphosphatase (EC 3.6.1.22, 3.6.1.9), encoded by lig [STM2427] or yjaD [STM4166].
- ATP + H + NMN => Nicotinamide-adenine-dinucleotide + Diphosphate in the cytosol. nicotinamide nucleotide adenylyltransferase (EC 2.7.7.1, 2.7.7.18), encoded by nadD [STM0645] or STM4580.S [STM4580_DOT_S].
- ATP + Nicotinamide-adenine-dinucleotide => ADP + H + Nicotinamide-adenine-dinucleotide-phosphate in the cytosol. NAD kinase (EC 2.7.1.23), encoded by yfjB [STM2683].
- H2O + Nicotinamide-adenine-dinucleotide => ADPribose + H + Nicotinamide in the cytosol. NAD nucleosidase (EC 3.2.2.5, 3.2.2.6, 3.5.1.-), no gene assigned.
- H2O + Nicotinamide => Nicotinate + Ammonium in the cytosol. nicotinamidase (EC 3.5.1.19), encoded by pncA [STM1293].
- ATP + H2O + Nicotinate + 5-Phospho-alpha-D-ribose-1-diphosphate => ADP + Nicotinate-D-ribonucleotide + Phosphate + Diphosphate in the cytosol. nicotinic acid mononucleotide pyrophosphorylase (EC 6.3.4.21), encoded by pncB [STM1004].
- 5-6-Dimethylbenzimidazole + Nicotinate-D-ribonucleotide => N1-5-Phospho-alpha-D-ribosyl-5-6-dimethylbenzimidazole + H + Nicotinate in the cytosol. Nicotinate-nucleotide-dimethylbenzimidazole phosphoribosyltransferase (EC 2.4.2.21), encoded by cobT [STM2016] or cobB [STM1221].
- 2-Octaprenyl-6-methoxyphenol + 2 ATP + 3 H2O + Nicotinamide-adenine-dinucleotide => 2-Octaprenyl-6-methoxy-1-4-benzoquinol + 2 ADP + 3 H + Nicotinamide-adenine-dinucleotide--reduced + 2 Phosphate in the cytosol. 2 octaprenyl 6 methoxyphenol hydroxylase anaerobic, no gene assigned.
- 2-Octaprenylphenol + 2 ATP + 3 H2O + Nicotinamide-adenine-dinucleotide => 2-Octaprenyl-6-hydroxyphenol + 2 ADP + 3 H + Nicotinamide-adenine-dinucleotide--reduced + 2 Phosphate in the cytosol. 2 Octaprenylphenol hydroxylase anaerobic, no gene assigned.
- Nicotinamide-adenine-dinucleotide + Pyridoxine-5-phosphate => H + Nicotinamide-adenine-dinucleotide--reduced + Pyridoxal-5-phosphate in the cytosol. pyridoxine 5 phosphate oxidase anaerboic, no gene assigned.
- D-Alanine + Pyridoxal-5-phosphate => Pyridoxamine-5-phosphate + Pyruvate in the cytosol. D alanine transaminase, encoded by glyA [STM2555] or ltaA [STM0934].
- H2O + Pyridoxamine-5-phosphate => Phosphate + Pyridoxamine in the cytosol. hypothetical enyme (EC 3.1.3.74), no gene assigned.
- ATP + Pyridoxamine => ADP + H + Pyridoxamine-5-phosphate in the cytosol. pyridoxamine kinase (EC 2.7.1.35), encoded by pdxK [STM2435].
- H2O + O2 + Pyridoxamine-5-phosphate => Hydrogen-peroxide + Ammonium + Pyridoxal-5-phosphate in the cytosol. pyridoxamine 5 phosphate oxidase (EC 1.4.3.5), encoded by pdxH [STM1448].
- L-Alanine + Pyridoxal-5-phosphate => Pyridoxamine-5-phosphate + Pyruvate in the cytosol. alanine transaminase, encoded by ltaA [STM0934] or glyA [STM2555].
- H2O + Pyridoxal-5-phosphate => Phosphate + Pyridoxal in the cytosol. Pyridoxal 5 phosphate phosphatase (EC 3.1.3.74), no gene assigned.
- ATP + Pyridoxal => ADP + H + Pyridoxal-5-phosphate in the cytosol. pyridoxal kinase (EC 2.7.1.35), encoded by pdxK [STM2435] or pdxY [STM1450].
- 1-deoxy-D-xylulose-5-phosphate + Nicotinamide-adenine-dinucleotide + O-Phospho-4-hydroxy-L-threonine => CO2 + 2 H2O + H + Nicotinamide-adenine-dinucleotide--reduced + Pyridoxine-5-phosphate + Phosphate in the cytosol. Pyridoxine 5 phosphate synthase, encoded by (pdxA [STM0091] or STM0163) and pdxJ [STM2578].
- O2 + Pyridoxine-5-phosphate => Hydrogen-peroxide + Pyridoxal-5-phosphate in the cytosol. pyridoxine 5 phosphate oxidase (EC 1.4.3.5), encoded by pdxH [STM1448].
- H2O + Pyridoxine-5-phosphate => Phosphate + Pyridoxine in the cytosol. Pyridoxine 5 phosphate phosphatase (EC 3.1.3.74), no gene assigned.
- ATP + Pyridoxine => ADP + H + Pyridoxine-5-phosphate in the cytosol. pyridoxine kinase (EC 2.7.1.35), encoded by pdxK [STM2435].
- H2O + NMN => Ammonium + Nicotinate-D-ribonucleotide in the cytosol. nicotinamide nucleotide amidase (EC 3.5.1.42), no gene assigned.
- H2O + NMN => H + Nicotinamide + alpha-D-Ribose-5-phosphate in the cytosol. NMN nucleosidase (EC 3.2.2.14), no gene assigned.
- Fe2 + sirohydrochlorin => 3 H + Siroheme in the cytosol. sirohydrochlorin ferrochetalase (EC 4.99.1.4), encoded by cysG [STM3477].
- Co2 + dihydrosirohydrochlorin => Cobalt-precorrin-2 + 2 H in the cytosol. Sirohydrochlorin cobaltochelatase (EC 4.99.1.3), encoded by cbiK [STM2025] or cysG [STM3477].
- 4 H + Uroporphyrinogen-III => 4 CO2 + Coproporphyrinogen-III in the cytosol. uroporphyrinogen decarboxylase uroporphyrinogen III (EC 4.1.1.37), encoded by hemE [STM4167].
- Coproporphyrinogen-III + 2 H + O2 => 2 CO2 + 2 H2O + Protoporphyrinogen-IX in the cytosol. coproporphyrinogen oxidase O2 required (EC 1.3.3.3), encoded by hemF [STM2451].
- 1.5 O2 + Protoporphyrinogen-IX => 3 H2O + Protoporphyrin in the cytosol. protoporphyrinogen oxidase aerobic (EC 1.3.3.4), encoded by hemG [STM3987].
- Fe2 + Protoporphyrin => 2 H + Protoheme in the cytosol. Ferrochelatase (EC 4.99.1.1), encoded by hemH [STM0489].
- 3 Fumarate + Protoporphyrinogen-IX => Protoporphyrin + 3 Succinate in the cytosol. protoporphyrinogen oxidase anaerobic (EC 1.3.3.4), encoded by hemG [STM3987].
- 2 S-Adenosyl-L-methionine + Coproporphyrinogen-III => 2 CO2 + 2 5-Deoxyadenosine + 2 L-Methionine + Protoporphyrinogen-IX in the cytosol. Oxygen Independent coproporphyrinogen III oxidase (EC 1.3.98.3, 1.3.99.22), encoded by hemN [STM4004].
- L-Glutamate + 2-Oxo-3-hydroxy-4-phosphobutanoate <=> 2-Oxoglutarate + O-Phospho-4-hydroxy-L-threonine in the cytosol. O Phospho 4 hydroxy L threonine2 oxoglutarate aminotransferase (EC 2.6.1.52), encoded by serC [STM0977].
- ATP + Cob-I-yrinate-a-c-diamide + H2O => Adenosyl-cobyrinate-a-c-diamide + Phosphate + Diphosphate in the cytosol. cob I yrinate a c diamide adenosyltransferase 2, encoded by eutT [STM2467].
- ATP + FMN + H => Flavin-adenine-dinucleotide-oxidized + Diphosphate in the cytosol. FMN adenylyltransferase (EC 2.7.7.2), encoded by ribF [STM0045].
- FMN + H + Nicotinamide-adenine-dinucleotide-phosphate--reduced => Reduced-FMN + Nicotinamide-adenine-dinucleotide-phosphate in the cytosol. FMN reductase (EC 1.5.1.-, 1.5.1.38, 1.5.1.39), encoded by (cysI [STM2947] and cysJ [STM2948]) or ubiB [STM3979].
- ATP + L-Cysteine + 1-deoxy-D-xylulose-5-phosphate + L-Tyrosine => 4-Hydroxy-benzyl-alcohol + 4-Methyl-5-2-phosphoethyl-thiazole + L-Alanine + AMP + CO2 + H2O + H + Diphosphate in the cytosol. thiazole phosphate synthesis, encoded by nifS [STM2543] and thiF [STM4162] and (thiH [STM4159] and thiG [STM4160]) and thiI [STM0425] and STM4161.
- H2O + Thiamine-diphosphate => H + Phosphate + Thiamin-monophosphate in the cytosol. thiamin pyrophosphatase (EC 3.6.1, 3.6.1.-, 3.6.1.15), encoded by ymfB [STM1235].
- L-Aspartate + H => beta-Alanine + CO2 in the cytosol. aspartate 1 decarboxylase (EC 4.1.1.11, 4.1.1.15), encoded by panD [STM0180].
- beta-Alanine + ATP + R-Pantoate => AMP + H + R-Pantothenate + Diphosphate in the cytosol. pantothenate synthase (EC 6.3.2.1), encoded by panC [STM0181].
- ATP + R-Pantothenate => D-4-Phosphopantothenate + ADP + H in the cytosol. pantothenate kinase (EC 2.7.1.33), encoded by coaA [STM4139].
- D-4-Phosphopantothenate + CTP + L-Cysteine => N--R-4-Phosphopantothenoyl-L-cysteine + CMP + H + Diphosphate in the cytosol. phosphopantothenate cysteine ligase (EC 6.3.2.5), encoded by dfp [STM3730].
- N--R-4-Phosphopantothenoyl-L-cysteine + H => CO2 + Pantetheine-4-phosphate in the cytosol. phosphopantothenoylcysteine decarboxylase (EC 4.1.1.36), encoded by dfp [STM3730].
- ATP + H + Pantetheine-4-phosphate => Dephospho-CoA + Diphosphate in the cytosol. pantetheine phosphate adenylyltransferase (EC 2.7.7.3), encoded by kdtB [STM3725].
- ATP + Dephospho-CoA => ADP + Coenzyme-A + H in the cytosol. dephospho CoA kinase (EC 2.7.1.24), encoded by yacE [STM0140].
- ATP + Dephospho-CoA => 2--5--triphosphoribosyl-3-dephospho-CoA + Adenine in the cytosol. triphosphoribosyl dephospho CoA synthase (EC 2.4.2.52), encoded by citG [STM0619].
- L-Aspartate + Ubiquinone-8 => H + Iminoaspartate + Ubiquinol-8 in the cytosol. L aspartate oxidase, encoded by nadB [STM2641].
- Dihydroxyacetone-phosphate + Iminoaspartate => 2 H2O + Phosphate + Quinolinate in the cytosol. quinolinate synthase (EC 2.5.1.72), encoded by nadA [STM0756].
- 2 H + 5-Phospho-alpha-D-ribose-1-diphosphate + Quinolinate => CO2 + Nicotinate-D-ribonucleotide + Diphosphate in the cytosol. nicotinate nucleotide diphosphorylase carboxylating (EC 2.4.2.19), encoded by nadC [STM0145].
- L-Aspartate + Menaquinone-8 => H + Iminoaspartate + Menaquinol-8 in the cytosol. L aspartate oxidase, encoded by nadB [STM2641].
- L-Aspartate + Fumarate => H + Iminoaspartate + Succinate in the cytosol. L aspartate oxidase (EC 1.5.99), encoded by nadB [STM2641].
- L-Aspartate + O2 => Hydrogen-peroxide + H + Iminoaspartate in the cytosol. L aspartate oxidase (EC 1.4.3.16), encoded by nadB [STM2641].
- d-biotin-d-sulfoxide + H + Nicotinamide-adenine-dinucleotide-phosphate--reduced => Biotin + H2O + Nicotinamide-adenine-dinucleotide-phosphate in the cytosol. Biotin sulfoxide reductase (EC 1.-.-.-), encoded by bisC [STM3644].
- chorismate => 4-Hydroxybenzoate + Pyruvate in the cytosol. Chorismate pyruvate lyase (EC 4.1.3.40), encoded by ubiC [STM4233].
- D-Ribulose-5-phosphate => 3-4-dihydroxy-2-butanone-4-phosphate + Formate + H in the cytosol. 3 4 Dihydroxy 2 butanone 4 phosphate synthase (EC 4.1.99.12), encoded by ribB [STM3195].
- 4-1-D-Ribitylamino-5-aminouracil + 3-4-dihydroxy-2-butanone-4-phosphate => 6-7-Dimethyl-8-1-D-ribityl-lumazine + 2 H2O + Phosphate in the cytosol. riboflavin synthase (EC 2.5.1.78, 2.5.1.9), encoded by ribE [STM1426].
- 2 6-7-Dimethyl-8-1-D-ribityl-lumazine => 4-1-D-Ribitylamino-5-aminouracil + Riboflavin in the cytosol. riboflavin synthase (EC 2.5.1.9), encoded by ribH [STM0417].
- H + Nicotinamide-adenine-dinucleotide-phosphate--reduced + Riboflavin => Nicotinamide-adenine-dinucleotide-phosphate + Reduced-riboflavin in the cytosol. flavin reductase (EC 1.5.1.30, 1.5.1.41), encoded by (cysI [STM2947] and cysJ [STM2948]) or ubiB [STM3979].
- ATP + Riboflavin => ADP + FMN + H in the cytosol. riboflavin kinase (EC 2.7.1.26), encoded by ribF [STM0045].
- Riboflavin => 5-6-Dimethylbenzimidazole in the cytosol. DMB synthase, encoded by cobT [STM2016].
- ATP + 1-deoxy-D-xylulose => ADP + 1-deoxy-D-xylulose-5-phosphate + H in the cytosol. 1 Deoxy D xylulose kinase (EC 2.7.1), encoded by xylB [STM3660].
- ATP + GDP => AMP + H + Guanosine-3-5-bis-diphosphate in the cytosol. GDP diphosphokinase (EC 2.7.6.5), encoded by relA [STM2956] or spoT [STM3742].
- H2O + Guanosine-3-5-bis-diphosphate => GDP + Diphosphate in the cytosol. guanosine 3 5 bis diphosphate 3 diphosphatase (EC 3.1.7.2), encoded by spoT [STM3742].
- Reduced-glutathione + H2O => Cys-Gly + L-Glutamate in the periplasm. glutathione hydralase periplasmic (EC 3.4.19, 3.4.19.13), encoded by ggt [STM3551].
- GTP + H2O => 2-Amino-4-hydroxy-6-erythro-1-2-3-trihydroxypropyl-dihydropteridine-triphosphate + Formate + H in the cytosol. GTP cyclohydrolase I (EC 3.5.4.16), encoded by folE [STM2193].
- 2-Amino-4-hydroxy-6-erythro-1-2-3-trihydroxypropyl-dihydropteridine-triphosphate + H2O => Dihydroneopterin-monophosphate + H + Diphosphate in the cytosol. Dihydroneopterin triphosphate pyrophosphatase (EC 3.6.1.67), encoded by ntpA [STM1900] or mutT [STM0137].
- Dihydroneopterin-monophosphate + H2O => Dihydroneopterin + Phosphate in the cytosol. Dihydroneopterin monophosphate dephosphorylase (EC 3.6.1, 3.6.1.-), no gene assigned.
- GTP + 3 H2O => 2-5-Diamino-6-ribosylamino-4-3H-pyrimidinone-5-phosphate + Formate + 2 H + Diphosphate in the cytosol. GTP cyclohydrolase II 25drapp (EC 3.5.4.25), encoded by ribA [STM1711].
- 2-5-Diamino-6-ribosylamino-4-3H-pyrimidinone-5-phosphate + H2O + H => 5-Amino-6-5-phosphoribosylamino-uracil + Ammonium in the cytosol. diaminohydroxyphosphoribosylaminopryrimidine deaminase 25drapp (EC 3.5.4.26), encoded by ribD [STM0416].
- 5-Amino-6-5-phosphoribosylamino-uracil + H + Nicotinamide-adenine-dinucleotide-phosphate--reduced => 5-Amino-6-5-phosphoribitylamino-uracil + Nicotinamide-adenine-dinucleotide-phosphate in the cytosol. 5 amino 6 5 phosphoribosylamino uracil reductase (EC 1.1.1.193), encoded by ribD [STM0416].
- 5-Amino-6-5-phosphoribitylamino-uracil + H2O => 4-1-D-Ribitylamino-5-aminouracil + Phosphate in the cytosol. pyrimidine phosphatase (EC 3.1.3.-, 3.1.3.104), no gene assigned.
- ATP + GTP => AMP + Guanosine-3-diphosphate-5-triphosphate + H in the cytosol. GTP diphosphokinase (EC 2.7.6.5), encoded by relA [STM2956].
- Guanosine-3-diphosphate-5-triphosphate + H2O => H + Phosphate + Guanosine-3-5-bis-diphosphate in the cytosol. guanosine 5 triphosphate 3 diphosphate diphosphatase (EC 3.6.1.11, 3.6.1.40), encoded by gppA [STM3913].
- 4-Methyl-5-2-hydroxyethyl-thiazole + ATP => 4-Methyl-5-2-phosphoethyl-thiazole + ADP + H in the cytosol. hydroxyethylthiazole kinase (EC 2.7.1.50), encoded by thiM [STM2147].
- 4-Amino-5-hydroxymethyl-2-methylpyrimidine + ATP => 4-Amino-2-methyl-5-phosphomethylpyrimidine + ADP + H in the cytosol. hydroxymethylpyrimidine kinase ATP (EC 2.7.1.49), encoded by thiD [STM2146] or pdxK [STM2435].
- 6-hydroxymethyl-dihydropterin + ATP => 6-hydroxymethyl-dihydropterin-pyrophosphate + AMP + H in the cytosol. 6 hydroxymethyl dihydropterin pyrophosphokinase (EC 2.7.6.3), encoded by folK [STM0183].
- chorismate <=> Isochorismate in the cytosol. isochorismate synthase (EC 5.4.4.2), encoded by menF [STM2310].
- H2O + Isochorismate => 2-3-Dihydro-2-3-dihydroxybenzoate + Pyruvate in the cytosol. isochorismatase (EC 3.3.2.1), encoded by entB [STM0597].
- 3-Methyl-2-oxobutanoate + H2O + 5-10-Methylenetetrahydrofolate => 2-Dehydropantoate + 5-6-7-8-Tetrahydrofolate in the cytosol. 3 methyl 2 oxobutanoate hydroxymethyltransferase (EC 2.1.2.11), encoded by panB [STM0182].
- 2-Dehydropantoate + H + Nicotinamide-adenine-dinucleotide-phosphate--reduced => Nicotinamide-adenine-dinucleotide-phosphate + R-Pantoate in the cytosol. 2 dehydropantoate 2 reductase (EC 1.1.1.169), encoded by ilvC [STM3909] or apbA [STM0434] or STM2573.
- ATP + Deamino-NAD + Ammonium => AMP + H + Nicotinamide-adenine-dinucleotide + Diphosphate in the cytosol. NAD synthase nh3 (EC 6.3.1.5, 6.3.5.1), encoded by nadE [STM1310].
- ATP + Thiamin => ADP + H + Thiamin-monophosphate in the cytosol. thiamine kinase (EC 2.7.1.89), encoded by ycfN [STM1208].
- S-Adenosyl-L-methionine + Cobalt-precorrin-4 => S-Adenosyl-L-homocysteine + Cobalt-precorrin-5a + H in the cytosol. Cobalt precorrin 4 methyltransferase (EC 2.1.1.271), encoded by cbiF [STM2029].
- Cobalt-precorrin-5a + H2O => Acetaldehyde + Cobalt-precorrin-5b + H in the cytosol. Cobalt precorrin 5a deacetylation (EC 3.7.1.12), encoded by cbiG [STM2028].
- S-Adenosyl-L-methionine + Cobalt-precorrin-5b => S-Adenosyl-L-homocysteine + Cobalt-precorrin-6a + H in the cytosol. Cobalt precorrin 5b methyltransferase (EC 2.1.1.195), encoded by cbiD [STM2032].
- S-Adenosyl-L-methionine + Cobalt-precorrin-6b => S-Adenosyl-L-homocysteine + Cobalt-precorrin-7 + H in the cytosol. Cobalt precorrin 6b methyltransferase, encoded by cbiE [STM2031].
- S-Adenosyl-L-methionine + Cobalt-precorrin-7 => S-Adenosyl-L-homocysteine + CO2 + Cobalt-precorrin-8x in the cytosol. Cobalt precorrin 7 methyltransferase decarboxylase, encoded by cbiT [STM2030].
- Cobalt-precorrin-8x <=> Cobyrinate in the cytosol. Cobalt precorrin 8x isomerase (EC 5.4.99.60), encoded by cbiC [STM2033].
- 2 ATP + Cobyrinate + 2 L-Glutamine + 2 H2O => 2 ADP + Cob-II-yrinate-a-c-diamide + 2 L-Glutamate + 2 H + 2 Phosphate in the cytosol. Cobyrinate amidation, encoded by cbiA [STM2035].
- ATP + L-Threonine => ADP + H + L-Threonine-O-3-phosphate in the cytosol. L threonine kinase (EC 2.7.1.177), encoded by pduX [STM2058].
- H + L-Threonine-O-3-phosphate => D-1-Aminopropan-2-ol-O-phosphate + CO2 in the cytosol. L threonine phosphate decarboxylase (EC 4.1.1.81), encoded by cobD [STM0644].
- R-1-Amino-2-propanol + ATP => ADP + D-1-Aminopropan-2-ol-O-phosphate in the cytosol. 1 amino 2 propanol kinase, no gene assigned.
- H2O + NMN => Phosphate + N-Ribosylnicotinamide in the extracellular. nmn hydrolysis (EC 3.1.3.-, 3.1.3.5), encoded by ptpS [STM2949].
- ATP + N-Ribosylnicotinamide => ADP + H + NMN in the cytosol. ribosylnicotinamide kinase (EC 2.7.1.22), encoded by STM4580.S [STM4580_DOT_S].
- 4-Hydroxy-L-threonine + ATP => ADP + H + O-Phospho-4-hydroxy-L-threonine in the cytosol. 4-Hydroxy-L-threonine kinase (EC 2.7.1), encoded by thrB [STM0003].
- 2-3-dihydroxybenzoylserine + H2O => 2-3-Dihydroxybenzoate + H + L-Serine in the cytosol. 2 3 dihydroxybenzoylserine hydrolase, no gene assigned.
- ATP + H + L-Serine <=> Diphosphate + L-seryl-AMP in the cytosol. L seryl adenylate synthase, encoded by entF [STM0588].

Genes: cof, ymfB, pfs, cobU, acpS, acpT, pabC, pabA, pabB, glyA, ltaA, bioA, ubiE, thiC, bioF, ribD, panD, nadB, bisC, bioB, btuR, ipk, ubiC, hemF, hemN, ribB, bioD, ynfK, entA, entE, folA, folC, menA, folP, ispA, lytB, ubiG, ntpA, mutT, yacE, dxr, dxs, xylB, epd, entD, ubiB, cysI, cysJ, hemH, ribF, hemL, relA, spoT, gshA, hemA, gltX, gor, ggt, gshB, folE, ribA, gppA, ubiA, cyoE, thiM, hemC, thiD, pdxK, folK, menF, entB, idi, gcpE, ispF, ispD, panB, lig, yjaD, yfjB, nadE, pncB, nadD, STM4580.S, pncA, nadC, menB, ispB, serC, ubiF, ubiH, yigC, ubiX, aarF, menD, panC, pdxH, pdxA, STM0163, pdxJ, pdxB, coaA, hemB, dfp, hemG, kdtB, pdxY, nadA, ribE, ribH, entF, yeiG, cysG, menE, menC, ycfN, thiL, thiE, citG, uppS, hemX, hemD, nifS, thiF, thiH, thiG, thiI, STM4161, cbiK, cbiF, cbiG, cbiD, cbiE, cbiT, cbiC, cbiA, pduO, eutT, cbiP, pduX, cobD, cibB, cobS, cobC, STM1627, ilvC, apbA, STM2573, hemE, ptpS, cobT, cobB, thrB